One subsystem of AGORA2 Ruminococcus obeum A2 162, a genome-scale metabolic model of Ruminococcus obeum A2 162, version 2.01: 6 reactions and 8 genes.

- Galactitol 1-phosphate + NAD+ ⇌ H+ + NADH + D-Tagatose 6-phosphate in the cytosol. Galactitol-1-phosphate dehydrogenase (EC 1.1.1.251), encoded by 657314.3.peg.1718. MetaNetX MNXR2713.
- H2O + Lactose → D-Galactose + D-glucose in the cytosol. b-galactosidase (EC 3.2.1.23), encoded by 657314.3.peg.1494 or (657314.3.peg.3543 and 657314.3.peg.3544) or 657314.3.peg.890. MetaNetX MNXR93705.
- ATP + D-Galactose → ADP + D-galactopyranose 1-phosphate + H+ in the cytosol. Galactokinase (EC 2.7.1.6), encoded by 657314.3.peg.1102. MetaNetX MNXR32659.
- D-galactopyranose 1-phosphate + H+ + UTP ⇌ Diphosphate + UDP-D-galactose(2-) in the cytosol. Galactose-1-Phosphate Uridylyltransferase (EC 2.7.7.10, 2.7.7.64), encoded by 657314.3.peg.365. Rhea 14212; KEGG R00502; MetaNetX MNXR100014.
- UDPglucose ⇌ UDP-D-galactose(2-) in the cytosol. UDPglucose 4-Epimerase (EC 5.1.3.2), encoded by 657314.3.peg.3361. KEGG R00291; MetaNetX MNXR105057.
- D-galactopyranose 1-phosphate + UDPglucose ⇌ D-Glucose 1-phosphate + UDP-D-galactose(2-) in the cytosol. UDPglucose-Hexose-1-Phosphate Uridylyltransferase (EC 2.7.7.12), no gene assigned. KEGG R00955; MetaNetX MNXR105090.

Genes: 657314.3.peg.1102, 657314.3.peg.365, 657314.3.peg.1718, 657314.3.peg.1494, 657314.3.peg.3543, 657314.3.peg.3544, 657314.3.peg.890, 657314.3.peg.3361

Subsystem: Galactose metabolism